Path2Models BMID000000142632: Benzoxazinoid biosynthesis
Organism: Haemophilus influenzae (strain R2846 / 12)
1 reaction and 1 gene.
The model assigns no subsystems; reactions are grouped by the KEGG pathway of their KEGG reaction, so a group may be only a fragment of its pathway. Arrows are two-way because the pipeline did not curate directions.

- indole + D-glyceraldehyde 3-phosphate <=> (1S,2R)-1-C-(indol-3-yl)glycerol 3-phosphate(2-) in the intracellular. (1S,2R)-1-C-(indol-3-yl)glycerol 3-phosphate D-glyceraldehyde-3-phosphate-lyase (EC 4.1.2.8, 4.2.1.20), encoded by R2846_0909. KEGG R02340.